Pathway: Metabolic pathways - Nocardioides mesophilus (part 2 of 7)
KEGG pathway nmes01100
Organism: Nocardioides mesophilus (Prokaryotes > Bacteria > Actinomycetota > Nocardioides)
The steps and any description are KEGG's general ones. This genome's genes are matched to them by orthology.

Ornithine biosynthesis, glutamate => ornithine (module M00028, complete in this genome):
3) N-Acetyl-L-glutamate 5-phosphate <=> N-Acetyl-L-glutamate 5-semialdehyde. N-Acetyl-L-glutamate 5-semialdehyde + Orthophosphate + NADP+ <=> N-Acetyl-L-glutamate 5-phosphate + NADPH + H+ (R03443, EC 1.2.1.38). Catalysed by N-acetyl-gamma-glutamyl-phosphate reductase: H9L09_19445.
4) N-Acetyl-L-glutamate 5-semialdehyde <=> N-Acetylornithine. N-Acetylornithine + 2-Oxoglutarate <=> N-Acetyl-L-glutamate 5-semialdehyde + L-Glutamate (R02283, EC 2.6.1.11). Catalysed by acetylornithine/N-succinyldiaminopimelate aminotransferase: H9L09_19465.
5) N-Acetylornithine <=> L-Ornithine. N-Acetylornithine + H2O <=> Acetate + L-Ornithine (R00669, EC 3.5.1.16). Catalysed by acetylornithine deacetylase: H9L09_03980. Alternatively: N-Acetylornithine + L-Glutamate <=> L-Ornithine + N-Acetyl-L-glutamate (R02282, EC 2.3.1.35). Catalysed by glutamate N-acetyltransferase / amino-acid N-acetyltransferase: argJ.

Threonine biosynthesis, aspartate => homoserine => threonine (module M00018, complete in this genome):
1) L-Aspartate <=> 4-Phospho-L-aspartate. Reaction R00480 (H9L09_10205), as in step 1 of module M00016.
2) 4-Phospho-L-aspartate <=> L-Aspartate 4-semialdehyde. Reaction R02291 (H9L09_10210), as in step 2 of module M00016.
3) L-Aspartate 4-semialdehyde <=> L-Homoserine. L-Homoserine + NAD+ <=> L-Aspartate 4-semialdehyde + NADH + H+ (R01773, EC 1.1.1.3). Catalysed by homoserine dehydrogenase: H9L09_15710. Alternatively: L-Homoserine + NADP+ <=> L-Aspartate 4-semialdehyde + NADPH + H+ (R01775, EC 1.1.1.3). Catalysed by homoserine dehydrogenase: H9L09_15710.
4) L-Homoserine <=> O-Phospho-L-homoserine. ATP + L-Homoserine <=> ADP + O-Phospho-L-homoserine (R01771, EC 2.7.1.39). Catalysed by homoserine kinase: H9L09_15720.
5) O-Phospho-L-homoserine <=> L-Threonine. O-Phospho-L-homoserine + H2O <=> L-Threonine + Orthophosphate (R01466, EC 4.2.3.1). Catalysed by threonine synthase: H9L09_05320, H9L09_15715.

Guanine ribonucleotide biosynthesis, IMP => GDP,GTP (module M00050, complete in this genome):
1) IMP <=> Xanthosine 5'-phosphate. IMP + NAD+ + H2O <=> Xanthosine 5'-phosphate + NADH + H+ (R01130, EC 1.1.1.205). Catalysed by IMP dehydrogenase: guaB (H9L09_12800), H9L09_12805.
2) Xanthosine 5'-phosphate <=> GMP. ATP + Xanthosine 5'-phosphate + Ammonia <=> AMP + Diphosphate + GMP (R01230, EC 6.3.5.2). Catalysed by GMP synthase (glutamine-hydrolysing): H9L09_01860, guaA (H9L09_12845), H9L09_15460. Alternatively: ATP + Xanthosine 5'-phosphate + L-Glutamine + H2O <=> AMP + Diphosphate + GMP + L-Glutamate (R01231, EC 6.3.5.2). Catalysed by GMP synthase (glutamine-hydrolysing): H9L09_01860, guaA, H9L09_15460.
3) GMP <=> GDP. ATP + GMP <=> ADP + GDP (R00332, EC 2.7.4.8). Catalysed by guanylate kinase: gmk (H9L09_19210).
4) GDP <=> GTP. ATP + GDP <=> ADP + GTP (R00330, EC 2.7.4.6). Catalysed by nucleoside-diphosphate kinase: ndk (H9L09_02755).

Pyrimidine ribonucleotide biosynthesis, UMP => UDP/UTP,CDP/CTP (module M00052, complete in this genome):
1) UMP <=> UDP. ATP + UMP <=> ADP + UDP (R00158, EC 2.7.4.22). Catalysed by uridylate kinase: H9L09_16805.
2) UDP <=> UTP. ATP + UDP <=> ADP + UTP (R00156, EC 2.7.4.6). Catalysed by nucleoside-diphosphate kinase: ndk.
3) UTP <=> CTP. ATP + UTP + Ammonia <=> ADP + Orthophosphate + CTP (R00571, EC 6.3.4.2). Catalysed by CTP synthase: H9L09_19585. Alternatively: ATP + UTP + L-Glutamine + H2O <=> ADP + Orthophosphate + CTP + L-Glutamate (R00573, EC 6.3.4.2). Catalysed by CTP synthase: H9L09_19585.
4) CTP <=> CDP. ATP + CDP <=> ADP + CTP (R00570, EC 2.7.4.6). Catalysed by nucleoside-diphosphate kinase: ndk.

NAD biosynthesis, aspartate => quinolinate => NAD (module M00115, complete in this genome):
1) L-Aspartate <=> Iminoaspartate. L-Aspartate + Oxygen <=> Iminoaspartate + Hydrogen peroxide (R00481, EC 1.4.3.16). Catalysed by L-aspartate oxidase: H9L09_11255.
2) Iminoaspartate <=> Quinolinate. Quinolinate + 2 H2O + Orthophosphate <=> Iminoaspartate + Glycerone phosphate (R04292, EC 2.5.1.72). Catalysed by quinolinate synthase: nadA (H9L09_01510).
3) Quinolinate <=> Nicotinate D-ribonucleotide. Nicotinate D-ribonucleotide + Diphosphate + CO2 <=> Quinolinate + 5-Phospho-alpha-D-ribose 1-diphosphate (R03348, EC 2.4.2.19). Catalysed by nicotinate-nucleotide pyrophosphorylase (carboxylating): H9L09_11260.
4) Nicotinate D-ribonucleotide <=> Deamino-NAD+. ATP + Nicotinate D-ribonucleotide <=> Diphosphate + Deamino-NAD+ (R03005, EC 2.7.7.18). Catalysed by nicotinate-nucleotide adenylyltransferase: H9L09_02630.
5) Deamino-NAD+ <=> NAD+. ATP + Deamino-NAD+ + L-Glutamine + H2O <=> AMP + Diphosphate + NAD+ + L-Glutamate (R00257, EC 6.3.5.1). Catalysed by NAD+ synthase (glutamine-hydrolysing): H9L09_01875.

Coenzyme A biosynthesis, pantothenate => CoA (module M00120, complete in this genome):
1) Pantothenate <=> D-4'-Phosphopantothenate. ATP + Pantothenate <=> ADP + D-4'-Phosphopantothenate (R03018, EC 2.7.1.33). Catalysed by type I pantothenate kinase: H9L09_12650.
2) D-4'-Phosphopantothenate <=> (R)-4'-Phosphopantothenoyl-L-cysteine. CTP + D-4'-Phosphopantothenate + L-Cysteine <=> CMP + Diphosphate + (R)-4'-Phosphopantothenoyl-L-cysteine (R04231, EC 6.3.2.5). Catalysed by phosphopantothenoylcysteine decarboxylase / phosphopantothenate---cysteine ligase: coaBC (H9L09_19220).
3) (R)-4'-Phosphopantothenoyl-L-cysteine <=> Pantetheine 4'-phosphate. (R)-4'-Phosphopantothenoyl-L-cysteine <=> Pantetheine 4'-phosphate + CO2 (R03269, EC 4.1.1.36). Catalysed by phosphopantothenoylcysteine decarboxylase / phosphopantothenate---cysteine ligase: coaBC.
4) Pantetheine 4'-phosphate <=> Dephospho-CoA. ATP + Pantetheine 4'-phosphate <=> Diphosphate + Dephospho-CoA (R03035, EC 2.7.7.3). Catalysed by pantetheine-phosphate adenylyltransferase: coaD (H9L09_16565).
5) Dephospho-CoA <=> CoA. ATP + Dephospho-CoA <=> ADP + CoA (R00130, EC 2.7.1.24). Catalysed by dephospho-CoA kinase: H9L09_00450.

GABA (gamma-Aminobutyrate) shunt (module M00027, complete in this genome):
1) L-Glutamate <=> 4-Aminobutanoate. L-Glutamate <=> 4-Aminobutanoate + CO2 (R00261, EC 4.1.1.15). Catalysed by glutamate decarboxylase: H9L09_02105.
2) 4-Aminobutanoate <=> Succinate semialdehyde. 4-Aminobutanoate + 2-Oxoglutarate <=> Succinate semialdehyde + L-Glutamate (R01648, EC 2.6.1.19). Catalysed by 4-aminobutyrate aminotransferase / (S)-3-amino-2-methylpropionate transaminase / 5-aminovalerate transaminase: gabT (H9L09_17100).
3) Succinate semialdehyde <=> Succinate. Succinate semialdehyde + NAD+ + H2O <=> Succinate + NADH + H+ (R00713, EC 1.2.1.16). Catalysed by succinate-semialdehyde dehydrogenase / glutarate-semialdehyde dehydrogenase: H9L09_11955, H9L09_12835, H9L09_15355, H9L09_18070. Alternatively: Succinate semialdehyde + NADP+ + H2O <=> Succinate + NADPH + H+ (R00714, EC 1.2.1.16, 1.2.1.79). Catalysed by succinate-semialdehyde dehydrogenase / glutarate-semialdehyde dehydrogenase: H9L09_11955, H9L09_12835, H9L09_15355, H9L09_18070.

Methionine degradation (module M00035, complete in this genome):
1) L-Methionine <=> S-Adenosyl-L-methionine. Orthophosphate + Diphosphate + S-Adenosyl-L-methionine <=> ATP + L-Methionine + H2O (R00177, EC 2.5.1.6). Catalysed by S-adenosylmethionine synthetase: H9L09_19225.
2) S-Adenosyl-L-methionine <=> S-Adenosyl-L-homocysteine. S-Adenosyl-L-methionine + DNA cytosine <=> S-Adenosyl-L-homocysteine + 5-Methylcytosine in DNA (R04858, EC 2.1.1.37). Catalysed by DNA (cytosine-5)-methyltransferase 1: H9L09_03895, H9L09_14755.
3) S-Adenosyl-L-homocysteine <=> L-Homocysteine. S-Adenosyl-L-homocysteine + H2O <=> Adenosine + L-Homocysteine (R00192, EC 3.13.2.1). Catalysed by adenosylhomocysteinase: H9L09_04100.
4) L-Serine + L-Homocysteine <=> L-Cystathionine. L-Serine + L-Homocysteine <=> L-Cystathionine + H2O (R01290, EC 4.2.1.22). Catalysed by cystathionine beta-synthase: H9L09_13725.

Entner-Doudoroff pathway, glucose-6P => glyceraldehyde-3P + pyruvate (module M00008, complete in this genome):
1) beta-D-Glucose 6-phosphate <=> D-Glucono-1,5-lactone 6-phosphate. Reaction R02736 (H9L09_06560, zwf, H9L09_21180), as in step 1 of module M00004.
2) D-Glucono-1,5-lactone 6-phosphate <=> 6-Phospho-D-gluconate. Reaction R02035 (pgl), as in step 2 of module M00004.
3) 6-Phospho-D-gluconate <=> 2-Dehydro-3-deoxy-6-phospho-D-gluconate. 6-Phospho-D-gluconate <=> 2-Dehydro-3-deoxy-6-phospho-D-gluconate + H2O (R02036, EC 4.2.1.12). Catalysed by phosphogluconate dehydratase: H9L09_09960.
4) 2-Dehydro-3-deoxy-6-phospho-D-gluconate <=> D-Glyceraldehyde 3-phosphate + Pyruvate (R05605, EC 4.1.2.14). Catalysed by 2-dehydro-3-deoxyphosphogluconate aldolase / (4S)-4-hydroxy-2-oxoglutarate aldolase: eda (H9L09_09955).

UDP-Glc biosynthesis, Glc => UDP-Glc (module M00549, complete in this genome):
1) alpha-D-Glucose <=> alpha-D-Glucose 6-phosphate. Reaction R01786 (H9L09_01250, H9L09_06740), as in step 1 of module M00001. Alternatively: Reaction R02189 (H9L09_20120), as in step 1 of module M00001.
2) alpha-D-Glucose 6-phosphate <=> D-Glucose 1-phosphate. D-Glucose 1-phosphate <=> alpha-D-Glucose 6-phosphate (R00959, EC 5.4.2.2). Catalysed by phosphoglucomutase: H9L09_07910.
3) D-Glucose 1-phosphate <=> UDP-glucose. UTP + D-Glucose 1-phosphate <=> Diphosphate + UDP-glucose (R00289, EC 2.7.7.9). Catalysed by UTP--glucose-1-phosphate uridylyltransferase: H9L09_13370.

Glycine cleavage system (module M00621, complete in this genome):
1) Glycine + Lipoylprotein <=> [Protein]-S8-aminomethyldihydrolipoyllysine + CO2 (R03425, EC 1.4.4.2). Catalysed by glycine cleavage system P protein (glycine dehydrogenase): gcvP (H9L09_20030).
2) [Protein]-S8-aminomethyldihydrolipoyllysine + Tetrahydrofolate <=> Dihydrolipoylprotein + 5,10-Methylenetetrahydrofolate + Ammonia (R04125, EC 2.1.2.10). Catalysed by glycine cleavage system T protein (aminomethyltransferase): gcvT (H9L09_01560).
3) Dihydrolipoylprotein <=> Lipoylprotein. Dihydrolipoylprotein + NAD+ <=> Lipoylprotein + NADH + H+ (R03815, EC 1.8.1.4). Catalysed by dihydrolipoyl dehydrogenase: lpdA (H9L09_01575), lpdA (H9L09_18595).
4) From the substrate of step 2: Glycine + Tetrahydrofolate <=> Ammonia + 5,10-Methylenetetrahydrofolate. Glycine + Tetrahydrofolate + NAD+ <=> 5,10-Methylenetetrahydrofolate + Ammonia + CO2 + NADH + H+ (R01221, EC 1.4.1.27). Catalysed by glycine cleavage system P protein (glycine dehydrogenase): gcvP; dihydrolipoyl dehydrogenase: lpdA; glycine cleavage system T protein (aminomethyltransferase): gcvT; glycine cleavage system H protein: gcvH (H9L09_20005).

Leucine biosynthesis, 2-oxoisovalerate => 2-oxoisocaproate (module M00432, complete in this genome):
1) 3-Methyl-2-oxobutanoic acid + Acetyl-CoA <=> alpha-Isopropylmalate. alpha-Isopropylmalate + CoA <=> Acetyl-CoA + 3-Methyl-2-oxobutanoic acid + H2O (R01213, EC 2.3.3.13). Catalysed by 2-isopropylmalate synthase: leuA (H9L09_02330), H9L09_16390.
2) alpha-Isopropylmalate => (2R,3S)-3-Isopropylmalate. alpha-Isopropylmalate <=> 2-Isopropylmaleate + H2O (R03968, EC 4.2.1.33). Catalysed by 3-isopropylmalate/(R)-2-methylmalate dehydratase large subunit: leuC (H9L09_16480); 3-isopropylmalate/(R)-2-methylmalate dehydratase small subunit: leuD (H9L09_16485). Then: (2R,3S)-3-Isopropylmalate <=> 2-Isopropylmaleate + H2O (R04001, EC 4.2.1.33). Catalysed by 3-isopropylmalate/(R)-2-methylmalate dehydratase large subunit: leuC; 3-isopropylmalate/(R)-2-methylmalate dehydratase small subunit: leuD.
3) (2R,3S)-3-Isopropylmalate <=> 4-Methyl-2-oxopentanoate. (2R,3S)-3-Isopropylmalate + NAD+ <=> (2S)-2-Isopropyl-3-oxosuccinate + NADH + H+ (R04426, EC 1.1.1.85). Catalysed by 3-isopropylmalate dehydrogenase: H9L09_16370. Then: 4-Methyl-2-oxopentanoate + CO2 <=> (2S)-2-Isopropyl-3-oxosuccinate (R01652). Non-enzymatic.

Fatty acid biosynthesis, initiation (module M00082, complete in this genome):
1) Acetyl-CoA <=> Malonyl-CoA. ATP + Acetyl-CoA + HCO3- <=> ADP + Orthophosphate + Malonyl-CoA (R00742, EC 6.4.1.2). Catalysed by acetyl-CoA carboxylase biotin carboxyl carrier protein: H9L09_09670; acetyl-CoA/propionyl-CoA/long-chain acyl-CoA carboxylase, biotin carboxylase, biotin carboxyl carrier protein: H9L09_04465, H9L09_09450; acetyl-CoA/propionyl-CoA carboxylase carboxyl transferase subunit: H9L09_02010.
2) Malonyl-CoA <=> Malonyl-[acyl-carrier protein]. Malonyl-CoA + Acyl-carrier protein <=> CoA + Malonyl-[acyl-carrier protein] (R01626, EC 2.3.1.39). Catalysed by [acyl-carrier-protein] S-malonyltransferase: H9L09_01990.
3) From the substrate of step 1: Acetyl-CoA <=> Acetyl-[acyl-carrier protein]. Reaction R01624. No gene is listed for this step.
4) Acetyl-[acyl-carrier protein] + Malonyl-[acyl-carrier protein] <=> Acetoacetyl-[acp]. Acetyl-[acyl-carrier protein] + Malonyl-[acyl-carrier protein] <=> Acetoacetyl-[acp] + CO2 + Acyl-carrier protein (R04355, EC 2.3.1.179). Catalysed by 3-oxoacyl-[acyl-carrier-protein] synthase II: H9L09_02005.
  Alternative to steps 3-4: Acetyl-CoA + Malonyl-[acyl-carrier protein] <=> Acetoacetyl-[acp]. Acetyl-CoA + Malonyl-[acyl-carrier protein] <=> Acetoacetyl-[acp] + CoA + CO2 (R10707, EC 2.3.1.180). Catalysed by 3-oxoacyl-[acyl-carrier-protein] synthase III: H9L09_01995.

dTDP-L-Rha biosynthesis, Glc-1P => dTDP-L-Rha (module M00793, complete in this genome):
1) D-Glucose 1-phosphate <=> dTDP-glucose. dTTP + D-Glucose 1-phosphate <=> Diphosphate + dTDP-glucose (R02328, EC 2.7.7.24). Catalysed by glucose-1-phosphate thymidylyltransferase: rfbA (H9L09_06180).
2) dTDP-glucose <=> dTDP-4-oxo-6-deoxy-D-glucose. dTDP-glucose <=> dTDP-4-oxo-6-deoxy-D-glucose + H2O (R06513, EC 4.2.1.46). Catalysed by dTDP-glucose 4,6-dehydratase: rfbB (H9L09_06185).
3) dTDP-4-oxo-6-deoxy-D-glucose <=> dTDP-4-dehydro-beta-L-rhamnose (R06514, EC 5.1.3.13). Catalysed by dTDP-4-dehydrorhamnose 3,5-epimerase: H9L09_06170, H9L09_10870.
4) dTDP-4-dehydro-beta-L-rhamnose <=> dTDP-L-rhamnose. dTDP-L-rhamnose + NADP+ <=> dTDP-4-dehydro-beta-L-rhamnose + NADPH + H+ (R02777, EC 1.1.1.133). Catalysed by dTDP-4-dehydrorhamnose reductase: rfbD (H9L09_06175).

Lipoic acid biosynthesis, plants and bacteria, octanoyl-ACP => dihydrolipoyl-E2/H (module M00881, complete in this genome):
1) Octanoyl-[acp] <=> [Lipoyl-carrier protein E2]-N6-octanoyl-L-lysine. Octanoyl-[acp] + Lipoyl-carrier protein E2 <=> [Lipoyl-carrier protein E2]-N6-octanoyl-L-lysine + Acyl-carrier protein (R12427, EC 2.3.1.181). Catalysed by lipoyl(octanoyl) transferase: lipB (H9L09_01595).
2) [Lipoyl-carrier protein E2]-N6-octanoyl-L-lysine <=> Enzyme N6-(dihydrolipoyl)lysine. [Lipoyl-carrier protein E2]-N6-octanoyl-L-lysine + [Fe-S] cluster scaffold protein carrying a [4Fe-4S]2+ cluster + 2 S-Adenosyl-L-methionine + 2 Reduced [2Fe-2S] ferredoxin + 8 H+ <=> Enzyme N6-(dihydrolipoyl)lysine + [Fe-S] cluster scaffold protein + 2 Hydrogen sulfide + 4 Fe2+ + 2 L-Methionine + 2 5'-Deoxyadenosine + 2 Oxidized [2Fe-2S] ferredoxin (R12423, EC 2.8.1.8). Catalysed by lipoyl synthase: lipA (H9L09_01610).
3) From the substrate of step 1: Octanoyl-[acp] <=> [Glycine cleavage system H]-N6-octanoyl-L-lysine. Octanoyl-[acp] + Glycine cleavage system H <=> [Glycine cleavage system H]-N6-octanoyl-L-lysine + Acyl-carrier protein (R12428, EC 2.3.1.181). Catalysed by lipoyl(octanoyl) transferase: lipB.
4) [Glycine cleavage system H]-N6-octanoyl-L-lysine <=> Dihydrolipoylprotein. [Glycine cleavage system H]-N6-octanoyl-L-lysine + [Fe-S] cluster scaffold protein carrying a [4Fe-4S]2+ cluster + 2 S-Adenosyl-L-methionine + 2 Reduced [2Fe-2S] ferredoxin + 8 H+ <=> Dihydrolipoylprotein + [Fe-S] cluster scaffold protein + 2 Hydrogen sulfide + 4 Fe2+ + 2 L-Methionine + 2 5'-Deoxyadenosine + 2 Oxidized [2Fe-2S] ferredoxin (R12424, EC 2.8.1.8). Catalysed by lipoyl synthase: lipA.

Proline metabolism (module M00972, complete in this genome):
1) L-Ornithine <=> L-Glutamate 5-semialdehyde. L-Ornithine + 2-Oxoglutarate <=> L-Glutamate 5-semialdehyde + L-Glutamate (R00667, EC 2.6.1.13). Catalysed by ornithine--oxo-acid transaminase: rocD (H9L09_18120).
2) L-Glutamate 5-semialdehyde <=> (S)-1-Pyrroline-5-carboxylate. L-Glutamate 5-semialdehyde <=> (S)-1-Pyrroline-5-carboxylate + H2O (R03314). Non-enzymatic.
3) (S)-1-Pyrroline-5-carboxylate <=> L-Proline. L-Proline + NAD+ <=> (S)-1-Pyrroline-5-carboxylate + NADH + H+ (R01248, EC 1.5.1.2). Catalysed by pyrroline-5-carboxylate reductase: proC (H9L09_11390). Alternatively: L-Proline + NADP+ <=> (S)-1-Pyrroline-5-carboxylate + NADPH + H+ (R01251, EC 1.5.1.2). Catalysed by pyrroline-5-carboxylate reductase: proC.
4) L-Proline <=> (S)-1-Pyrroline-5-carboxylate. L-Proline + Quinone <=> (S)-1-Pyrroline-5-carboxylate + Hydroquinone (R01253, EC 1.5.5.2). Catalysed by proline dehydrogenase: H9L09_11385.

Serine biosynthesis, glycerate-3P => serine (module M00020, complete in this genome):
1) 3-Phospho-D-glycerate <=> 3-Phosphonooxypyruvate. 3-Phospho-D-glycerate + NAD+ <=> 3-Phosphonooxypyruvate + NADH + H+ (R01513, EC 1.1.1.95). Catalysed by D-3-phosphoglycerate dehydrogenase / 2-oxoglutarate reductase: serA (H9L09_09765), H9L09_16350.
2) 3-Phosphonooxypyruvate <=> O-Phospho-L-serine. O-Phospho-L-serine + 2-Oxoglutarate <=> 3-Phosphonooxypyruvate + L-Glutamate (R04173, EC 2.6.1.52). Catalysed by phosphoserine aminotransferase: H9L09_04815.
3) O-Phospho-L-serine <=> L-Serine. O-Phospho-L-serine + H2O <=> L-Serine + Orthophosphate (R00582, EC 3.1.3.3). Catalysed by phosphoserine phosphatase: serB (H9L09_20975).

C10-C20 isoprenoid biosynthesis, bacteria (module M00364, complete in this genome):
1) Dimethylallyl diphosphate + Isopentenyl diphosphate <=> Geranyl diphosphate. Dimethylallyl diphosphate + Isopentenyl diphosphate <=> Diphosphate + Geranyl diphosphate (R01658, EC 2.5.1.1). Catalysed by geranylgeranyl diphosphate synthase, type I: H9L09_01025.
2) Geranyl diphosphate + Isopentenyl diphosphate <=> trans,trans-Farnesyl diphosphate. Geranyl diphosphate + Isopentenyl diphosphate <=> Diphosphate + trans,trans-Farnesyl diphosphate (R02003, EC 2.5.1.10). Catalysed by geranylgeranyl diphosphate synthase, type I: H9L09_01025.
3) trans,trans-Farnesyl diphosphate + Isopentenyl diphosphate <=> Geranylgeranyl diphosphate. trans,trans-Farnesyl diphosphate + Isopentenyl diphosphate <=> Diphosphate + Geranylgeranyl diphosphate (R02061, EC 2.5.1.29). Catalysed by geranylgeranyl diphosphate synthase, type I: H9L09_01025.

Proline biosynthesis, glutamate => proline (module M00015, complete in this genome):
1) L-Glutamate <=> L-Glutamyl 5-phosphate. ATP + L-Glutamate <=> ADP + L-Glutamyl 5-phosphate (R00239, EC 2.7.2.11). Catalysed by glutamate 5-kinase: H9L09_02660.
2) L-Glutamyl 5-phosphate <=> L-Glutamate 5-semialdehyde. L-Glutamate 5-semialdehyde + Orthophosphate + NADP+ <=> L-Glutamyl 5-phosphate + NADPH + H+ (R03313, EC 1.2.1.41). Catalysed by glutamate-5-semialdehyde dehydrogenase: H9L09_02650.
3) L-Glutamate 5-semialdehyde <=> (S)-1-Pyrroline-5-carboxylate. L-Glutamate 5-semialdehyde <=> (S)-1-Pyrroline-5-carboxylate + H2O (R03314). Non-enzymatic.
4) (S)-1-Pyrroline-5-carboxylate <=> L-Proline. Reaction R01251 (proC), as in step 3 of module M00972.

Betaine biosynthesis, choline => betaine (module M00555, complete in this genome):
1) Choline <=> Betaine aldehyde. Choline + Acceptor <=> Betaine aldehyde + Reduced acceptor (R01025, EC 1.1.99.1). Catalysed by choline dehydrogenase: H9L09_04305.
2) Betaine aldehyde <=> Betaine. Betaine aldehyde + NAD+ + H2O <=> Betaine + NADH + 2 H+ (R02565, EC 1.2.1.8). Catalysed by betaine-aldehyde dehydrogenase: H9L09_17085. Alternatively: Betaine aldehyde + NADP+ + H2O <=> Betaine + NADPH + 2 H+ (R02566, EC 1.2.1.8). Catalysed by betaine-aldehyde dehydrogenase: H9L09_17085.

Pyruvate oxidation, pyruvate => acetyl-CoA (module M00307, complete in this genome):
1) Pyruvate + Thiamin diphosphate => 2-(alpha-Hydroxyethyl)thiamine diphosphate. Pyruvate + Thiamin diphosphate <=> 2-(alpha-Hydroxyethyl)thiamine diphosphate + CO2 (R00014, EC 1.2.4.1, 2.2.1.6). Catalysed by pyruvate dehydrogenase E1 component subunit alpha: pdhA (H9L09_03295); pyruvate dehydrogenase E1 component subunit beta: H9L09_03290; pyruvate dehydrogenase E1 component: aceE (H9L09_01975); acetolactate synthase I/II/III large subunit: H9L09_16320; acetolactate synthase I/III small subunit: ilvN (H9L09_16325).
2) 2-(alpha-Hydroxyethyl)thiamine diphosphate + Enzyme N6-(lipoyl)lysine <=> [Dihydrolipoyllysine-residue acetyltransferase] S-acetyldihydrolipoyllysine + Thiamin diphosphate (R03270, EC 1.2.4.1). Catalysed by pyruvate dehydrogenase E1 component subunit alpha: pdhA; pyruvate dehydrogenase E1 component subunit beta: H9L09_03290; pyruvate dehydrogenase E1 component: aceE.
3) [Dihydrolipoyllysine-residue acetyltransferase] S-acetyldihydrolipoyllysine => Acetyl-CoA + Enzyme N6-(dihydrolipoyl)lysine. Acetyl-CoA + Enzyme N6-(dihydrolipoyl)lysine <=> CoA + [Dihydrolipoyllysine-residue acetyltransferase] S-acetyldihydrolipoyllysine (R02569, EC 2.3.1.12). Catalysed by pyruvate dehydrogenase E2 component (dihydrolipoyllysine-residue acetyltransferase): sucB (H9L09_01580), H9L09_03285, H9L09_05575.
  Alternative to steps 1-3: Pyruvate <=> Acetyl-CoA. Pyruvate + CoA + NAD+ <=> Acetyl-CoA + CO2 + NADH + H+ (R00209, EC 1.2.1.104). Catalysed by pyruvate dehydrogenase E1 component subunit alpha: pdhA; pyruvate dehydrogenase E1 component subunit beta: H9L09_03290; pyruvate dehydrogenase E1 component: aceE; dihydrolipoyl dehydrogenase: lpdA; pyruvate dehydrogenase E2 component (dihydrolipoyllysine-residue acetyltransferase): sucB, H9L09_03285, H9L09_05575. Alternatively: 2 Reduced ferredoxin + Acetyl-CoA + CO2 + 2 H+ <=> 2 Oxidized ferredoxin + Pyruvate + CoA (R01196, EC 1.2.7.1, 1.2.7.11). Catalysed by pyruvate ferredoxin oxidoreductase alpha subunit: porA (H9L09_19045); pyruvate ferredoxin oxidoreductase beta subunit: H9L09_19050; pyruvate ferredoxin oxidoreductase gamma subunit: H9L09_19040; 2-oxoglutarate/2-oxoacid ferredoxin oxidoreductase subunit alpha: H9L09_11750; 2-oxoglutarate/2-oxoacid ferredoxin oxidoreductase subunit beta: H9L09_11745.
4) Enzyme N6-(dihydrolipoyl)lysine <=> Enzyme N6-(lipoyl)lysine. Enzyme N6-(dihydrolipoyl)lysine + NAD+ <=> Enzyme N6-(lipoyl)lysine + NADH + H+ (R07618, EC 1.8.1.4). Catalysed by dihydrolipoyl dehydrogenase: lpdA.

Arginine biosynthesis, ornithine => arginine (module M00844, complete in this genome):
1) Carbamoyl phosphate + L-Ornithine <=> L-Citrulline. Carbamoyl phosphate + L-Ornithine <=> Orthophosphate + L-Citrulline (R01398, EC 2.1.3.3). Catalysed by ornithine carbamoyltransferase: argF (H9L09_19470), argF (H9L09_20640).
2) L-Citrulline + L-Aspartate <=> N-(L-Arginino)succinate. ATP + L-Citrulline + L-Aspartate <=> AMP + Diphosphate + N-(L-Arginino)succinate (R01954, EC 6.3.4.5). Catalysed by argininosuccinate synthase: argG (H9L09_19480).
3) N-(L-Arginino)succinate <=> L-Arginine + Fumarate. N-(L-Arginino)succinate <=> Fumarate + L-Arginine (R01086, EC 4.3.2.1). Catalysed by argininosuccinate lyase: argH (H9L09_19485).

GDP-Man biosynthesis, Fru-6P => GDP-Man (module M01000, complete in this genome):
1) D-Fructose 6-phosphate <=> D-Mannose 6-phosphate. D-Mannose 6-phosphate <=> D-Fructose 6-phosphate (R00772, EC 5.3.1.8). Catalysed by mannose-6-phosphate isomerase: H9L09_06285.
2) D-Mannose 6-phosphate <=> D-Mannose 1-phosphate (R01818, EC 5.4.2.8). Catalysed by phosphomannomutase: H9L09_04120.
3) D-Mannose 1-phosphate <=> GDP-mannose. GTP + D-Mannose 1-phosphate <=> Diphosphate + GDP-mannose (R00885, EC 2.7.7.13). Catalysed by mannose-1-phosphate guanylyltransferase: H9L09_04210.

Phosphate acetyltransferase-acetate kinase pathway, acetyl-CoA => acetate (module M00579, complete in this genome):
1) Acetyl-CoA <=> Acetyl phosphate. Acetyl-CoA + Orthophosphate <=> CoA + Acetyl phosphate (R00230, EC 2.3.1.8). Catalysed by phosphate acetyltransferase: pta (H9L09_18165).
2) Acetyl phosphate <=> Acetate. ATP + Acetate <=> ADP + Acetyl phosphate (R00315, EC 2.7.2.1). Catalysed by acetate kinase: H9L09_18160.

UDP-Galf biosynthesis, UDP-Glc => UDP-Galf (module M01004, complete in this genome):
1) UDP-glucose <=> UDP-alpha-D-galactose (R00291, EC 5.1.3.2). Catalysed by UDP-glucose 4-epimerase: H9L09_01095, galE (H9L09_02575), H9L09_11420, H9L09_17035, galE (H9L09_20265).
2) UDP-alpha-D-galactose <=> UDP-alpha-D-galactofuranose (R00505, EC 5.4.99.9). Catalysed by UDP-galactopyranose mutase: glf (H9L09_04240).

Citrate cycle (TCA cycle, Krebs cycle) (module M00009, partly present):
1) Acetyl-CoA + Oxaloacetate <=> Citrate. Reaction R00351 (H9L09_12595), as in step 1 of module M00010.
2) Citrate <=> Isocitrate. Reaction R01325 (H9L09_00065), as in step 2 of module M00010. Then: Reaction R01900 (H9L09_00065), as in step 2 of module M00010. Alternatively: Reaction R01324 (H9L09_00065), as in step 2 of module M00010.
3) Isocitrate <=> 2-Oxoglutarate. Reaction R01899 (H9L09_04765), as in step 3 of module M00010. Then: Reaction R00268 (H9L09_04765), as in step 3 of module M00010. Alternatively: Reaction R00267 (H9L09_04765), as in step 3 of module M00010.
4) 2-Oxoglutarate + Enzyme N6-(lipoyl)lysine => [Dihydrolipoyllysine-residue succinyltransferase] S-succinyldihydrolipoyllysine. 2-Oxoglutarate + Thiamin diphosphate <=> 3-Carboxy-1-hydroxypropyl-ThPP + CO2 (R00621, EC 1.2.4.2). Catalysed by multifunctional 2-oxoglutarate metabolism enzyme: H9L09_15670. Then: 3-Carboxy-1-hydroxypropyl-ThPP + Enzyme N6-(lipoyl)lysine <=> [Dihydrolipoyllysine-residue succinyltransferase] S-succinyldihydrolipoyllysine + Thiamin diphosphate (R03316, EC 1.2.4.2). Catalysed by multifunctional 2-oxoglutarate metabolism enzyme: H9L09_15670. Alternatively: 2-Oxoglutarate + Enzyme N6-(lipoyl)lysine <=> [Dihydrolipoyllysine-residue succinyltransferase] S-succinyldihydrolipoyllysine + CO2 (R01700, EC 1.2.4.2). Catalysed by multifunctional 2-oxoglutarate metabolism enzyme: H9L09_15670.
5) [Dihydrolipoyllysine-residue succinyltransferase] S-succinyldihydrolipoyllysine => Succinyl-CoA + Enzyme N6-(dihydrolipoyl)lysine. Succinyl-CoA + Enzyme N6-(dihydrolipoyl)lysine <=> CoA + [Dihydrolipoyllysine-residue succinyltransferase] S-succinyldihydrolipoyllysine (R02570, EC 2.3.1.61). Catalysed by multifunctional 2-oxoglutarate metabolism enzyme: H9L09_15670.
6) Enzyme N6-(dihydrolipoyl)lysine <=> Enzyme N6-(lipoyl)lysine. Reaction R07618 (lpdA), as in step 4 of module M00307.
  Alternative to steps 4-5: 2-Oxoglutarate <=> Succinyl-CoA. 2 Reduced ferredoxin + Succinyl-CoA + CO2 + 2 H+ <=> 2 Oxidized ferredoxin + 2-Oxoglutarate + CoA (R01197, EC 1.2.7.11, 1.2.7.3). Catalysed by 2-oxoglutarate/2-oxoacid ferredoxin oxidoreductase subunit alpha: H9L09_11750; 2-oxoglutarate/2-oxoacid ferredoxin oxidoreductase subunit beta: H9L09_11745.
7) Succinyl-CoA <=> Succinate. ATP + Succinate + CoA <=> ADP + Orthophosphate + Succinyl-CoA (R00405, EC 6.2.1.5). Catalysed by succinyl-CoA synthetase beta subunit: sucC (H9L09_13035).
8) Succinate <=> Fumarate. Quinone + Succinate <=> Hydroquinone + Fumarate (R02164, EC 1.3.5.1). Catalysed by succinate dehydrogenase flavoprotein subunit: H9L09_04675, H9L09_09595; succinate dehydrogenase iron-sulfur subunit: H9L09_04680, H9L09_09600; succinate dehydrogenase cytochrome b subunit: sdhC (H9L09_04665); succinate dehydrogenase membrane anchor subunit: H9L09_04670.
9) Fumarate <=> (S)-Malate. (S)-Malate <=> Fumarate + H2O (R01082, EC 4.2.1.2). Catalysed by fumarate hydratase, class I: H9L09_13955; fumarate hydratase, class II: H9L09_13945.
10) (S)-Malate <=> Oxaloacetate. (S)-Malate + NAD+ <=> Oxaloacetate + NADH + H+ (R00342, EC 1.1.1.37). Catalysed by malate dehydrogenase: H9L09_04770.

Reductive citrate cycle (Arnon-Buchanan cycle) (module M00173, partly present):
1) Acetyl-CoA <=> Pyruvate. Reaction R01196 (porA, H9L09_19050, H9L09_19040, H9L09_11750, H9L09_11745), as in the alternative to steps 1-3 of module M00307.
2) Pyruvate <=> Phosphoenolpyruvate. ATP + Pyruvate + Orthophosphate <=> AMP + Phosphoenolpyruvate + Diphosphate (R00206, EC 2.7.9.1). Catalysed by pyruvate, orthophosphate dikinase: ppdK (H9L09_12520).
3) Phosphoenolpyruvate <=> Oxaloacetate. Reaction R00345. No gene is listed for this step.
  Alternative to steps 2-3: Pyruvate <=> Oxaloacetate. ATP + Pyruvate + HCO3- <=> ADP + Orthophosphate + Oxaloacetate (R00344, EC 6.4.1.1). Catalysed by pyruvate carboxylase: H9L09_04480.
4) Oxaloacetate <=> (S)-Malate. Reaction R00342 (H9L09_04770), as in step 10 of module M00009.
5) (S)-Malate <=> Fumarate. Reaction R01082 (H9L09_13955, H9L09_13945), as in step 9 of module M00009.
6) Fumarate <=> Succinate. Reaction R02164 (H9L09_04675, H9L09_09595, H9L09_04680, H9L09_09600, sdhC, H9L09_04670), as in step 8 of module M00009.
7) Succinate <=> Succinyl-CoA. Reaction R00405 (sucC), as in step 7 of module M00009.
8) Succinyl-CoA <=> 2-Oxoglutarate. Reaction R01197 (H9L09_11750, H9L09_11745), as in the alternative to steps 4-5 of module M00009.
9) 2-Oxoglutarate <=> Isocitrate. Reaction R00267 (H9L09_04765), as in step 3 of module M00010.
10) Isocitrate <=> cis-Aconitate. Reaction R01900 (H9L09_00065), as in step 2 of module M00010.
11) cis-Aconitate <=> Citrate. Reaction R01325 (H9L09_00065), as in step 2 of module M00010.
12) Citrate <=> (3S)-Citryl-CoA. Reaction R01322. No gene is listed for this step.
13) (3S)-Citryl-CoA <=> Oxaloacetate + Acetyl-CoA. Reaction R00354. No gene is listed for this step.

Tetrahydrofolate biosynthesis, GTP => THF (module M00126, partly present):
1) GTP <=> Formamidopyrimidine nucleoside triphosphate. GTP + H2O <=> Formamidopyrimidine nucleoside triphosphate (R00428, EC 3.5.4.16). Catalysed by GTP cyclohydrolase IA: H9L09_06160, folE (H9L09_11135).
2) Formamidopyrimidine nucleoside triphosphate <=> 2,5-Diaminopyrimidine nucleoside triphosphate. Formamidopyrimidine nucleoside triphosphate + H2O <=> 2,5-Diaminopyrimidine nucleoside triphosphate + Formate (R05046, EC 3.5.4.16). Catalysed by GTP cyclohydrolase IA: H9L09_06160, folE.
3) 2,5-Diaminopyrimidine nucleoside triphosphate <=> 2,5-Diamino-6-(5'-triphosphoryl-3',4'-trihydroxy-2'-oxopentyl)-amino-4-oxopyrimidine (R05048, EC 3.5.4.16). Catalysed by GTP cyclohydrolase IA: H9L09_06160, folE.
4) 2,5-Diamino-6-(5'-triphosphoryl-3',4'-trihydroxy-2'-oxopentyl)-amino-4-oxopyrimidine <=> 7,8-Dihydroneopterin 3'-triphosphate. 7,8-Dihydroneopterin 3'-triphosphate + H2O <=> 2,5-Diamino-6-(5'-triphosphoryl-3',4'-trihydroxy-2'-oxopentyl)-amino-4-oxopyrimidine (R04639, EC 3.5.4.16). Catalysed by GTP cyclohydrolase IA: H9L09_06160, folE.
5) 7,8-Dihydroneopterin 3'-triphosphate <=> Dihydroneopterin phosphate. Reaction R04638. No gene is listed for this step.
6) Dihydroneopterin phosphate <=> 7,8-Dihydroneopterin. Reaction R04621. No gene is listed for this step.
  Alternative to steps 5-6: 7,8-Dihydroneopterin 3'-triphosphate <=> 7,8-Dihydroneopterin. 7,8-Dihydroneopterin 3'-triphosphate + 3 H2O <=> 7,8-Dihydroneopterin + 3 Orthophosphate (R04620, EC 3.1.3.1). Catalysed by alkaline phosphatase D: H9L09_15870.
7) 7,8-Dihydroneopterin <=> 6-(Hydroxymethyl)-7,8-dihydropterin. 7,8-Dihydroneopterin <=> Glycolaldehyde + 6-(Hydroxymethyl)-7,8-dihydropterin (R03504, EC 4.1.2.25). Catalysed by 7,8-dihydroneopterin aldolase/epimerase/oxygenase: folB (H9L09_11160).
8) 6-(Hydroxymethyl)-7,8-dihydropterin <=> 6-Hydroxymethyl-7,8-dihydropterin diphosphate. ATP + 6-(Hydroxymethyl)-7,8-dihydropterin <=> AMP + 6-Hydroxymethyl-7,8-dihydropterin diphosphate (R03503, EC 2.7.6.3). Catalysed by 2-amino-4-hydroxy-6-hydroxymethyldihydropteridine diphosphokinase: folK (H9L09_11165).
9) From the product of step 7: 6-(Hydroxymethyl)-7,8-dihydropterin <=> Dihydropteroate. 6-(Hydroxymethyl)-7,8-dihydropterin + 4-Aminobenzoate <=> Dihydropteroate + H2O (R03066, EC 2.5.1.15). Catalysed by dihydropteroate synthase: folP (H9L09_11150), folP (H9L09_12015).
10) From the product of step 8: 6-Hydroxymethyl-7,8-dihydropterin diphosphate <=> Dihydropteroate. 6-Hydroxymethyl-7,8-dihydropterin diphosphate + 4-Aminobenzoate <=> Diphosphate + Dihydropteroate (R03067, EC 2.5.1.15). Catalysed by dihydropteroate synthase: folP.
11) Dihydropteroate <=> Dihydrofolate. ATP + Dihydropteroate + L-Glutamate <=> ADP + Orthophosphate + Dihydrofolate (R02237, EC 6.3.2.12, 6.3.2.17). Catalysed by dihydrofolate synthase / folylpolyglutamate synthase: H9L09_02765.
12) Dihydrofolate <=> Tetrahydrofolate. Reaction R00936 or R00939. No gene is listed for this step.

Heme biosynthesis, plants and bacteria, glutamate => heme (module M00121, partly present):
1) L-Glutamate <=> L-Glutamyl-tRNA(Glu). tRNA(Glu) + L-Glutamate + ATP <=> L-Glutamyl-tRNA(Glu) + Diphosphate + AMP (R05578, EC 6.1.1.17). Catalysed by glutamyl-tRNA synthetase: H9L09_16440.
2) L-Glutamyl-tRNA(Glu) <=> (S)-4-Amino-5-oxopentanoate. Reaction R04109 (H9L09_11465), as in step 1 of module M00926.
3) (S)-4-Amino-5-oxopentanoate <=> 5-Aminolevulinate. Reaction R02272 (hemL, H9L09_12315), as in step 2 of module M00926.
4) 5-Aminolevulinate <=> Porphobilinogen. Reaction R00036 (hemB), as in step 3 of module M00926.
5) Porphobilinogen <=> Hydroxymethylbilane. Reaction R00084 (hemC), as in step 4 of module M00926.
